AGORA 1.03 Campylobacter jejuni jejuni M1: Tryptophan metabolism
Organism: Campylobacter jejuni jejuni M1
9 reactions and 7 genes.

1. anthranilate synthase (ANS), EC 4.1.3.27
   chorismate + L-glutamine -> anthranilate + L-glutamate(1-) + proton + pyruvate  (cytosol)
   Genes: 645464.7.peg.326 and 645464.7.peg.327

2. anthranilate phosphoribosyltransferase (ANPRT), EC 2.4.2.18
   anthranilate + 5-Phospho-alpha-D-ribose 1-diphosphate -> Diphosphate + N-(5-Phospho-D-ribosyl)anthranilate  (cytosol)
   Genes: 645464.7.peg.327

3. phosphoribosylanthranilate isomerase (PRAI), EC 5.3.1.24
   N-(5-Phospho-D-ribosyl)anthranilate <-> 1-(2-Carboxyphenylamino)-1-deoxy-D-ribulose 5-phosphate  (cytosol)
   Genes: 645464.3.peg.330

4. indole-3-glycerol-phosphate synthase (IGPS), EC 4.1.1.48
   1-(2-Carboxyphenylamino)-1-deoxy-D-ribulose 5-phosphate + proton -> C-(3-Indolyl)-glycerol 3-phosphate + carbon dioxide + Water  (cytosol)
   Genes: 645464.7.peg.466

5. tryptophan synthase (indoleglycerol phosphate) (TRPS1), EC 4.2.1.20
   C-(3-Indolyl)-glycerol 3-phosphate + L-serine -> Glyceraldehyde 3-phosphate + Water + L-tryptophan  (cytosol)
   Genes: 645464.7.peg.329 and 645464.7.peg.330

6. tryptophan transaminase (TRPTA), EC 2.6.1.27
   2-Oxoglutarate + L-tryptophan <-> L-glutamate(1-) + Indolepyruvate  (cytosol)
   Genes: 645464.3.peg.300

7. tryptophan synthase (indoleglycerol phosphate) (TRPS3), EC 4.1.2.8, 4.2.1.20
   C-(3-Indolyl)-glycerol 3-phosphate -> Glyceraldehyde 3-phosphate + Indole  (cytosol)
   Genes: 645464.7.peg.329 and 645464.7.peg.330

8. tryptophan synthase (indole) (TRPS2), EC 4.2.1.122, 4.2.1.20
   Indole + L-serine -> Water + L-tryptophan  (cytosol)
   Genes: 645464.7.peg.329 and 645464.7.peg.330

9. anthranilate synthase 2 (ANS2), EC 4.1.3.27
   chorismate + Ammonium -> anthranilate + Water + proton + pyruvate  (cytosol)
   Genes: 645464.7.peg.326 and 645464.7.peg.327

Genes: 645464.7.peg.327, 645464.7.peg.326, 645464.7.peg.466, 645464.3.peg.330, 645464.7.peg.329, 645464.7.peg.330, 645464.3.peg.300